# Microbial metabolism in diverse environments - Staphylococcus equorum (part 1 of 2)
KEGG pathway seqo01120
Organism: Staphylococcus equorum (Prokaryotes > Bacteria > Bacilli > Staphylococcus)
The steps and any description are KEGG's general ones. This genome's genes are matched to them by orthology.
Only part of this genome's gene assignments is listed here.
Class: Pathway map

Pentose phosphate pathway (Pentose phosphate cycle) (module M00004, complete in this genome)
1. beta-D-Glucose 6-phosphate <=> D-Glucono-1,5-lactone 6-phosphate. beta-D-Glucose 6-phosphate + NADP+ <=> D-Glucono-1,5-lactone 6-phosphate + NADPH + H+ (R02736, EC 1.1.1.363, 1.1.1.49). Catalysed by glucose-6-phosphate 1-dehydrogenase: SE1039_13380. Alternatively: beta-D-Glucose 6-phosphate + NAD+ <=> D-Glucono-1,5-lactone 6-phosphate + NADH + H+ (R10907, EC 1.1.1.363). Catalysed by glucose-6-phosphate 1-dehydrogenase: SE1039_13380.
2. D-Glucono-1,5-lactone 6-phosphate <=> 6-Phospho-D-gluconate. D-Glucono-1,5-lactone 6-phosphate + H2O <=> 6-Phospho-D-gluconate (R02035, EC 3.1.1.31). Catalysed by 6-phosphogluconolactonase: SE1039_17080.
3. 6-Phospho-D-gluconate <=> D-Ribulose 5-phosphate. 6-Phospho-D-gluconate + NADP+ <=> D-Ribulose 5-phosphate + CO2 + NADPH + H+ (R01528, EC 1.1.1.44). Catalysed by 6-phosphogluconate dehydrogenase: SE1039_13420. Alternatively: 6-Phospho-D-gluconate + NAD+ <=> D-Ribulose 5-phosphate + CO2 + NADH + H+ (R10221, EC 1.1.1.343). Catalysed by 6-phosphogluconate dehydrogenase: SE1039_13420.
4. D-Ribulose 5-phosphate <=> D-Xylulose 5-phosphate (R01529, EC 5.1.3.1). Catalysed by ribulose-phosphate 3-epimerase: SE1039_10350.
5. From the product of step 3: D-Ribulose 5-phosphate <=> D-Ribose 5-phosphate. D-Ribose 5-phosphate <=> D-Ribulose 5-phosphate (R01056, EC 5.3.1.6). Catalysed by ribose 5-phosphate isomerase A: SE1039_20070; ribose 5-phosphate isomerase B: SE1039_20460.
6. D-Ribose 5-phosphate + D-Xylulose 5-phosphate <=> Sedoheptulose 7-phosphate + D-Glyceraldehyde 3-phosphate. Sedoheptulose 7-phosphate + D-Glyceraldehyde 3-phosphate <=> D-Ribose 5-phosphate + D-Xylulose 5-phosphate (R01641, EC 2.2.1.1). Catalysed by transketolase: SE1039_11650.
7. Sedoheptulose 7-phosphate + D-Glyceraldehyde 3-phosphate <=> D-Erythrose 4-phosphate + D-Fructose 6-phosphate (R08575, EC 2.2.1.2). Catalysed by transaldolase: SE1039_16000.
8. D-Erythrose 4-phosphate + D-Xylulose 5-phosphate <=> D-Fructose 6-phosphate + D-Glyceraldehyde 3-phosphate. D-Fructose 6-phosphate + D-Glyceraldehyde 3-phosphate <=> D-Erythrose 4-phosphate + D-Xylulose 5-phosphate (R01067, EC 2.2.1.1). Catalysed by transketolase: SE1039_11650.
9. D-Fructose 6-phosphate <=> alpha-D-Glucose 6-phosphate. alpha-D-Glucose 6-phosphate <=> D-Fructose 6-phosphate (R13199, EC 5.3.1.9). Catalysed by glucose-6-phosphate isomerase: SE1039_07260.
10. alpha-D-Glucose 6-phosphate <=> beta-D-Glucose 6-phosphate (R02739, EC 5.3.1.9). Catalysed by glucose-6-phosphate isomerase: SE1039_07260.

Formaldehyde assimilation, ribulose monophosphate pathway (module M00345, complete in this genome)
1. D-Ribulose 5-phosphate + Formaldehyde <=> D-arabino-Hex-3-ulose 6-phosphate (R05338, EC 4.1.2.43). Catalysed by 3-hexulose-6-phosphate synthase: SE1039_03970.
2. D-arabino-Hex-3-ulose 6-phosphate <=> D-Fructose 6-phosphate (R05339, EC 5.3.1.27). Catalysed by 6-phospho-3-hexuloisomerase: SE1039_03980.
3. D-Fructose 6-phosphate <=> D-Fructose 1,6-bisphosphate. ATP + D-Fructose 6-phosphate <=> ADP + D-Fructose 1,6-bisphosphate (R00756, EC 2.7.1.11). Catalysed by 6-phosphofructokinase 1: SE1039_15180.
4. D-Fructose 1,6-bisphosphate <=> D-Glyceraldehyde 3-phosphate. D-Fructose 1,6-bisphosphate <=> Glycerone phosphate + D-Glyceraldehyde 3-phosphate (R01068, EC 4.1.2.13). Catalysed by fructose-bisphosphate aldolase, class I: SE1039_23610; fructose-bisphosphate aldolase, class II: SE1039_18150.

Assimilatory sulfate reduction, sulfate => H2S (module M00176, complete in this genome)
1. Sulfate <=> Adenylyl sulfate. ATP + Sulfate <=> Diphosphate + Adenylyl sulfate (R00529, EC 2.7.7.4). Catalysed by sulfate adenylyltransferase: SE1039_00960.
2. Adenylyl sulfate <=> 3'-Phosphoadenylyl sulfate. ATP + Adenylyl sulfate <=> ADP + 3'-Phosphoadenylyl sulfate (R00509, EC 2.7.1.25). Catalysed by adenylylsulfate kinase: SE1039_00970.
3. 3'-Phosphoadenylyl sulfate <=> Sulfite. Thioredoxin + 3'-Phosphoadenylyl sulfate <=> Thioredoxin disulfide + Sulfite + Adenosine 3',5'-bisphosphate (R02021, EC 1.8.4.8). Catalysed by phosphoadenosine phosphosulfate reductase: SE1039_00890.
4. Sulfite <=> Hydrogen sulfide. Hydrogen sulfide + 3 NADP+ + 3 H2O <=> Sulfite + 3 NADPH + 3 H+ (R00858, EC 1.8.1.2). Catalysed by sulfite reductase (NADPH) flavoprotein alpha-component: SE1039_00780, SE1039_00900; sulfite reductase (NADPH) hemoprotein beta-component: SE1039_00910.

Phosphate acetyltransferase-acetate kinase pathway, acetyl-CoA => acetate (module M00579, complete in this genome)
1. Acetyl-CoA <=> Acetyl phosphate. Acetyl-CoA + Orthophosphate <=> CoA + Acetyl phosphate (R00230, EC 2.3.1.8). Catalysed by phosphate acetyltransferase: SE1039_04170.
2. Acetyl phosphate <=> Acetate. ATP + Acetate <=> ADP + Acetyl phosphate (R00315, EC 2.7.2.1). Catalysed by acetate kinase: SE1039_15320.

Reductive pentose phosphate cycle (Calvin cycle) (module M00165, partly present)
1. CO2 + D-Ribulose 1,5-bisphosphate <=> 3-Phospho-D-glycerate. Reaction R00024.
2. 3-Phospho-D-glycerate <=> 3-Phospho-D-glyceroyl phosphate. ATP + 3-Phospho-D-glycerate <=> ADP + 3-Phospho-D-glyceroyl phosphate (R01512, EC 2.7.2.3). Catalysed by phosphoglycerate kinase: SE1039_06030.
3. 3-Phospho-D-glyceroyl phosphate <=> D-Glyceraldehyde 3-phosphate. D-Glyceraldehyde 3-phosphate + Orthophosphate + NAD+ <=> 3-Phospho-D-glyceroyl phosphate + NADH + H+ (R01061, EC 1.2.1.12, 1.2.1.59). Catalysed by glyceraldehyde 3-phosphate dehydrogenase (phosphorylating): SE1039_06020; glyceraldehyde-3-phosphate dehydrogenase (NAD(P)+) (phosphorylating): SE1039_15080. Alternatively: D-Glyceraldehyde 3-phosphate + Orthophosphate + NADP+ <=> 3-Phospho-D-glyceroyl phosphate + NADPH + H+ (R01063, EC 1.2.1.59). Catalysed by glyceraldehyde-3-phosphate dehydrogenase (NAD(P)+) (phosphorylating): SE1039_15080.
4. D-Glyceraldehyde 3-phosphate <=> Glycerone phosphate (R01015, EC 5.3.1.1). Catalysed by triosephosphate isomerase (TIM): SE1039_06040.
5. D-Glyceraldehyde 3-phosphate + Glycerone phosphate <=> D-Fructose 1,6-bisphosphate. Reaction R01068 (SE1039_23610, SE1039_18150), as in step 4 of module M00345.
6. D-Fructose 1,6-bisphosphate <=> D-Fructose 6-phosphate. D-Fructose 1,6-bisphosphate + H2O <=> D-Fructose 6-phosphate + Orthophosphate (R00762, EC 3.1.3.11). Catalysed by fructose-1,6-bisphosphatase III: SE1039_21690.
7. D-Fructose 6-phosphate + D-Glyceraldehyde 3-phosphate <=> D-Erythrose 4-phosphate + D-Xylulose 5-phosphate. Reaction R01067 (SE1039_11650), as in step 8 of module M00004.
8. D-Erythrose 4-phosphate + Glycerone phosphate <=> Sedoheptulose 1,7-bisphosphate. Sedoheptulose 1,7-bisphosphate <=> Glycerone phosphate + D-Erythrose 4-phosphate (R01829, EC 4.1.2.13). Catalysed by fructose-bisphosphate aldolase, class I: SE1039_23610; fructose-bisphosphate aldolase, class II: SE1039_18150.
9. From the product of step 7: D-Erythrose 4-phosphate + D-Fructose 6-phosphate <=> Sedoheptulose 7-phosphate + D-Glyceraldehyde 3-phosphate. Reaction R08575 (SE1039_16000), as in step 7 of module M00004.
10. From the product of step 8: Sedoheptulose 1,7-bisphosphate <=> Sedoheptulose 7-phosphate. Reaction R01845.
11. Sedoheptulose 7-phosphate + D-Glyceraldehyde 3-phosphate <=> D-Ribose 5-phosphate + D-Xylulose 5-phosphate. Reaction R01641 (SE1039_11650), as in step 6 of module M00004.
12. D-Ribose 5-phosphate <=> D-Ribulose 5-phosphate. Reaction R01056 (SE1039_20070, SE1039_20460), as in step 5 of module M00004.
13. From the product of step 11: D-Xylulose 5-phosphate <=> D-Ribulose 5-phosphate. Reaction R01529 (SE1039_10350), as in step 4 of module M00004.
14. D-Ribulose 5-phosphate <=> D-Ribulose 1,5-bisphosphate. Reaction R01523.

Reductive citrate cycle (Arnon-Buchanan cycle) (module M00173, partly present)
1. Acetyl-CoA <=> Pyruvate. 2 Reduced ferredoxin + Acetyl-CoA + CO2 + 2 H+ <=> 2 Oxidized ferredoxin + Pyruvate + CoA (R01196, EC 1.2.7.11). Catalysed by 2-oxoglutarate/2-oxoacid ferredoxin oxidoreductase subunit alpha: SE1039_11090; 2-oxoglutarate/2-oxoacid ferredoxin oxidoreductase subunit beta: SE1039_11100.
2. Pyruvate <=> Phosphoenolpyruvate. ATP + Pyruvate + Orthophosphate <=> AMP + Phosphoenolpyruvate + Diphosphate (R00206, EC 2.7.9.1). Catalysed by pyruvate, orthophosphate dikinase: SE1039_23760.
3. Phosphoenolpyruvate <=> Oxaloacetate. Reaction R00345.
  Alternative to steps 2-3: Pyruvate <=> Oxaloacetate. ATP + Pyruvate + HCO3- <=> ADP + Orthophosphate + Oxaloacetate (R00344, EC 6.4.1.1). Catalysed by pyruvate carboxylase: SE1039_08710.
4. Oxaloacetate <=> (S)-Malate. (S)-Malate + NAD+ <=> Oxaloacetate + NADH + H+ (R00342, EC 1.1.1.37). Catalysed by malate dehydrogenase: SE1039_05180.
5. (S)-Malate <=> Fumarate. (S)-Malate <=> Fumarate + H2O (R01082, EC 4.2.1.2). Catalysed by fumarate hydratase, class II: SE1039_16420.
6. Fumarate <=> Succinate. Quinone + Succinate <=> Hydroquinone + Fumarate (R02164, EC 1.3.5.1). Catalysed by succinate dehydrogenase flavoprotein subunit: SE1039_08980; succinate dehydrogenase iron-sulfur subunit: SE1039_08990; succinate dehydrogenase cytochrome b subunit: SE1039_08970.
7. Succinate <=> Succinyl-CoA. ATP + Succinate + CoA <=> ADP + Orthophosphate + Succinyl-CoA (R00405, EC 6.2.1.5). Catalysed by succinyl-CoA synthetase alpha subunit: SE1039_10660; succinyl-CoA synthetase beta subunit: SE1039_10650.
8. Succinyl-CoA <=> 2-Oxoglutarate. 2 Reduced ferredoxin + Succinyl-CoA + CO2 + 2 H+ <=> 2 Oxidized ferredoxin + 2-Oxoglutarate + CoA (R01197, EC 1.2.7.11, 1.2.7.3). Catalysed by 2-oxoglutarate/2-oxoacid ferredoxin oxidoreductase subunit alpha: SE1039_11090; 2-oxoglutarate/2-oxoacid ferredoxin oxidoreductase subunit beta: SE1039_11100.
9. 2-Oxoglutarate <=> Isocitrate. Isocitrate + NADP+ <=> 2-Oxoglutarate + CO2 + NADPH + H+ (R00267, EC 1.1.1.42). Catalysed by isocitrate dehydrogenase: SE1039_15140.
10. Isocitrate <=> cis-Aconitate. Isocitrate <=> cis-Aconitate + H2O (R01900, EC 4.2.1.3). Catalysed by aconitate hydratase: SE1039_11780.
11. cis-Aconitate <=> Citrate. Citrate <=> cis-Aconitate + H2O (R01325, EC 4.2.1.3). Catalysed by aconitate hydratase: SE1039_11780.
12. Citrate <=> (3S)-Citryl-CoA. Reaction R01322.
13. (3S)-Citryl-CoA <=> Oxaloacetate + Acetyl-CoA. Reaction R00354.

Semi-phosphorylative Entner-Doudoroff pathway, gluconate => glycerate-3P (module M00308, partly present)
1. D-Gluconic acid <=> 2-Dehydro-3-deoxy-D-gluconate. Reaction R01538.
2. 2-Dehydro-3-deoxy-D-gluconate <=> 2-Dehydro-3-deoxy-6-phospho-D-gluconate. ATP + 2-Dehydro-3-deoxy-D-gluconate <=> ADP + 2-Dehydro-3-deoxy-6-phospho-D-gluconate (R01541, EC 2.7.1.45). Catalysed by 2-dehydro-3-deoxygluconokinase: SE1039_03330, SE1039_24440.
3. 2-Dehydro-3-deoxy-6-phospho-D-gluconate <=> D-Glyceraldehyde 3-phosphate + Pyruvate (R05605, EC 4.1.2.14). Catalysed by 2-dehydro-3-deoxyphosphogluconate aldolase / (4S)-4-hydroxy-2-oxoglutarate aldolase: SE1039_03320.
4. D-Glyceraldehyde 3-phosphate <=> 3-Phospho-D-glyceroyl phosphate. Reaction R01061 (SE1039_06020, SE1039_15080), as in step 3 of module M00165. Alternatively: Reaction R01063 (SE1039_15080), as in step 3 of module M00165.
5. 3-Phospho-D-glyceroyl phosphate <=> 3-Phospho-D-glycerate. Reaction R01512 (SE1039_06030), as in step 2 of module M00165.

Assimilatory nitrate reduction, nitrate => ammonia (module M00531, partly present)
1. Nitrate <=> Nitrite. Nitrite + Acceptor + H2O <=> Nitrate + Reduced acceptor (R00798, EC 1.7.99.-). Catalysed by nitrate reductase / nitrite oxidoreductase, alpha subunit: SE1039_20720; nitrate reductase / nitrite oxidoreductase, beta subunit: SE1039_20710; nitrate reductase gamma subunit: SE1039_20690.
2. Nitrite <=> Ammonia. Ammonia + 3 NAD+ + 2 H2O <=> Nitrite + 3 NADH + 3 H+ (R00787, EC 1.7.1.4). Catalysed by nitrite reductase [NAD(P)H] small subunit: SE1039_20740; nitrite reductase [NAD(P)H] large subunit: SE1039_20750. Alternatively: Ammonia + 3 NADP+ + 2 H2O <=> Nitrite + 3 NADPH + 3 H+ (R00789, EC 1.7.1.4). Catalysed by nitrite reductase [NAD(P)H] small subunit: SE1039_20740; nitrite reductase [NAD(P)H] large subunit: SE1039_20750.

Further reactions
  Acetyl-CoA <=> Malonyl-CoA. ATP + Acetyl-CoA + HCO3- <=> ADP + Orthophosphate + Malonyl-CoA (R00742, EC 6.4.1.2). Catalysed by acetyl-CoA carboxylase, biotin carboxylase subunit: SE1039_13590, SE1039_14330; acetyl-CoA carboxylase carboxyl transferase subunit alpha: SE1039_15190; acetyl-CoA carboxylase carboxyl transferase subunit beta: SE1039_15200.
  (S)-3-Hydroxybutanoyl-CoA <=> Acetoacetyl-CoA. (S)-3-Hydroxybutanoyl-CoA + NAD+ <=> Acetoacetyl-CoA + NADH + H+ (R01975, EC 1.1.1.35). Catalysed by 3-hydroxyacyl-CoA dehydrogenase: SE1039_00750.
  Acetoacetyl-CoA <=> Acetyl-CoA. 2 Acetyl-CoA <=> CoA + Acetoacetyl-CoA (R00238, EC 2.3.1.16, 2.3.1.9). Catalysed by acetyl-CoA C-acetyltransferase: SE1039_04030, SE1039_22210; acetyl-CoA acyltransferase: SE1039_00760.
  Catechol <=> 2-Hydroxymuconate semialdehyde. Catechol + Oxygen <=> 2-Hydroxymuconate semialdehyde (R00816, EC 1.13.11.2). Catalysed by catechol 2,3-dioxygenase: SE1039_09410, SE1039_21820.
  2-Hydroxymuconate <=> gamma-Oxalocrotonate (R03966, EC 5.3.2.6). Catalysed by 4-oxalocrotonate tautomerase: SE1039_11980.
  4-Methylcatechol <=> 2-Hydroxy-5-methyl-cis,cis-muconic semialdehyde. 4-Methylcatechol + Oxygen <=> 2-Hydroxy-5-methyl-cis,cis-muconic semialdehyde (R05295, EC 1.13.11.2). Catalysed by catechol 2,3-dioxygenase: SE1039_09410, SE1039_21820.
  2-Hydroxy-5-methyl-cis,cis-muconate <=> 2-Oxo-5-methyl-cis-muconate (R05389, EC 5.3.2.6). Catalysed by 4-oxalocrotonate tautomerase: SE1039_11980.
  Oxaloacetate + Acetyl-CoA <=> Citrate. Citrate + CoA <=> Acetyl-CoA + H2O + Oxaloacetate (R00351, EC 2.3.3.1). Catalysed by citrate synthase: SE1039_15150.
  Isocitrate <=> Oxalosuccinate. Isocitrate + NADP+ <=> Oxalosuccinate + NADPH + H+ (R01899, EC 1.1.1.42). Catalysed by isocitrate dehydrogenase: SE1039_15140.
  Oxalosuccinate <=> 2-Oxoglutarate. Oxalosuccinate <=> 2-Oxoglutarate + CO2 (R00268, EC 1.1.1.42). Catalysed by isocitrate dehydrogenase: SE1039_15140.
  2-Oxoglutarate <=> L-Glutamate. L-Glutamate + NADP+ + H2O <=> 2-Oxoglutarate + Ammonia + NADPH + H+ (R00248, EC 1.4.1.13). Catalysed by glutamate synthase (NADPH) large chain: SE1039_02270; glutamate synthase (NADPH) small chain: SE1039_02280.
  5-Aminopentanoate <=> 5-Oxopentanoate. 5-Aminopentanoate + 2-Oxoglutarate <=> 5-Oxopentanoate + L-Glutamate (R02274, EC 2.6.1.48). Catalysed by 4-aminobutyrate aminotransferase / (S)-3-amino-2-methylpropionate transaminase / 5-aminovalerate transaminase: SE1039_23660.
  5-Oxopentanoate <=> Glutarate. 5-Oxopentanoate + NAD+ + H2O <=> Glutarate + NADH + H+ (R02401, EC 1.2.1.20). Catalysed by succinate-semialdehyde dehydrogenase / glutarate-semialdehyde dehydrogenase: SE1039_23650.
  Glutaryl-CoA <=> Crotonoyl-CoA. Glutaryl-CoA + Electron-transferring flavoprotein <=> Crotonoyl-CoA + Reduced electron-transferring flavoprotein + CO2 (R02488, EC 1.3.8.6). Catalysed by glutaryl-CoA dehydrogenase: SE1039_00740.
  Glycine <=> L-Serine. 5,10-Methylenetetrahydrofolate + Glycine + H2O <=> Tetrahydrofolate + L-Serine (R00945, EC 2.1.2.1). Catalysed by glycine hydroxymethyltransferase: SE1039_18030.
  Hydroxypyruvate <=> D-Glycerate. D-Glycerate + NAD+ <=> Hydroxypyruvate + NADH + H+ (R01388, EC 1.1.1.26). Catalysed by glyoxylate reductase: SE1039_06910.
  D-Glycerate <=> 2-Phospho-D-glycerate. D-Glycerate + ATP <=> 2-Phospho-D-glycerate + ADP (R08572, EC 2.7.1.165). Catalysed by glycerate 2-kinase: SE1039_00510, SE1039_05690, SE1039_23780.
  2-Phospho-D-glycerate <=> Phosphoenolpyruvate. 2-Phospho-D-glycerate <=> Phosphoenolpyruvate + H2O (R00658, EC 4.2.1.11). Catalysed by enolase 1/2/3: SE1039_06060.
  3-Oxoadipyl-CoA <=> Succinyl-CoA. Succinyl-CoA + Acetyl-CoA <=> CoA + 3-Oxoadipyl-CoA (R00829, EC 2.3.1.16). Catalysed by acetyl-CoA acyltransferase: SE1039_00760.
  Acetate <=> Acetyl-CoA. ATP + Acetate + CoA <=> AMP + Diphosphate + Acetyl-CoA (R00235, EC 6.2.1.1). Catalysed by acetyl-CoA synthetase: SE1039_01260, SE1039_15550, SE1039_23350.
  Formate + Tetrahydrofolate <=> 10-Formyltetrahydrofolate. Tetrahydrofolate + Formate + ATP <=> ADP + Orthophosphate + 10-Formyltetrahydrofolate (R00943, EC 6.3.4.3). Catalysed by formate--tetrahydrofolate ligase: SE1039_15540.
  10-Formyltetrahydrofolate <=> 5,10-Methenyltetrahydrofolate. 5,10-Methenyltetrahydrofolate + H2O <=> 10-Formyltetrahydrofolate + H+ (R01655, EC 3.5.4.9). Catalysed by methylenetetrahydrofolate dehydrogenase (NADP+) / methenyltetrahydrofolate cyclohydrolase: SE1039_08220.
  5,10-Methenyltetrahydrofolate <=> 5,10-Methylenetetrahydrofolate. 5,10-Methylenetetrahydrofolate + NADP+ <=> 5,10-Methenyltetrahydrofolate + NADPH (R01220, EC 1.5.1.5). Catalysed by methylenetetrahydrofolate dehydrogenase (NADP+) / methenyltetrahydrofolate cyclohydrolase: SE1039_08220.
  5,10-Methylenetetrahydrofolate <=> 5-Methyltetrahydrofolate. 5-Methyltetrahydrofolate + NAD+ <=> 5,10-Methylenetetrahydrofolate + NADH + H+ (R07168, EC 1.5.1.54). Catalysed by methionine synthase / methylenetetrahydrofolate reductase (NADH): SE1039_00830.
  (2R)-3-Sulfolactate <=> 3-Sulfopyruvate. (2R)-3-Sulfolactate + NAD+ <=> 3-Sulfopyruvate + NADH + H+ (R07136, EC 1.1.1.37). Catalysed by malate dehydrogenase: SE1039_05180.
  L-Aspartate <=> 4-Phospho-L-aspartate. ATP + L-Aspartate <=> ADP + 4-Phospho-L-aspartate (R00480, EC 2.7.2.4). Catalysed by aspartate kinase: SE1039_11490, SE1039_12330.
  4-Phospho-L-aspartate <=> L-Aspartate 4-semialdehyde. L-Aspartate 4-semialdehyde + Orthophosphate + NADP+ <=> 4-Phospho-L-aspartate + NADPH + H+ (R02291, EC 1.2.1.11). Catalysed by aspartate-semialdehyde dehydrogenase: SE1039_12340.
  Ascorbate <=> L-Ascorbate 6-phosphate. Protein N(pi)-phospho-L-histidine + Ascorbate <=> Protein histidine + L-Ascorbate 6-phosphate (R07671, EC 2.7.1.194). Catalysed by ascorbate PTS system EIIA or EIIAB component: SE1039_23150; ascorbate PTS system EIIB component: SE1039_23140; ascorbate PTS system EIIC component: SE1039_23130.
  L-Ribulose 5-phosphate <=> D-Xylulose 5-phosphate (R05850, EC 5.1.3.4). Catalysed by L-ribulose-5-phosphate 4-epimerase: SE1039_24630.
  D-Galacturonate <=> D-Tagaturonate (R01983, EC 5.3.1.12). Catalysed by glucuronate isomerase: SE1039_03370.
  Oxaloacetate <=> Phosphoenolpyruvate. ATP + Oxaloacetate <=> ADP + Phosphoenolpyruvate + CO2 (R00341, EC 4.1.1.49). Catalysed by phosphoenolpyruvate carboxykinase (ATP): SE1039_16070.
  Nitrate <=> Nitrite. Nitrate + Hydroquinone <=> Nitrite + Quinone + H2O (R09497, EC 1.7.5.1). Catalysed by nitrate reductase / nitrite oxidoreductase, alpha subunit: SE1039_20720; nitrate reductase / nitrite oxidoreductase, beta subunit: SE1039_20710; nitrate reductase gamma subunit: SE1039_20690.
  (S)-Malate <=> Oxaloacetate. (S)-Malate + Quinone <=> Oxaloacetate + Hydroquinone (R00361, EC 1.1.5.4). Catalysed by malate dehydrogenase (quinone): SE1039_20330, SE1039_24080.
  Acetaldehyde <=> Acetate. Acetaldehyde + NAD+ + H2O <=> Acetate + NADH + H+ (R00710, EC 1.2.1.3). Catalysed by aldehyde dehydrogenase (NAD+): SE1039_18120.
